Cardiolipin Biosynthesis CL(i-14:0/a-13:0/a-21:0/a-15:0) (SMP0060904, PW061854)

Organism: Homo sapiens
Category: Disease

Summary
Cardiolipin (CL) is an important component of the inner mitochondrial membrane where it constitutes about 20% of the total lipid composition. It is essential for the optimal function of numerous enzymes that are involved in mitochondrial energy metabolism. (Wikipedia) Cardiolipin biosynthesis occurs mainly in the mitochondria, but there also exists an alternative synthesis route for CDP-diacylglycerol that takes place in the endoplasmic reticulum. This second route may supplement this pathway. All membrane-localized enzymes are coloured dark green in the image. First, dihydroxyacetone phosphate (or glycerone phosphate) from glycolysis is used by the cytosolic enzyme glycerol-3-phosphate dehydrogenase [NAD(+)] to synthesize sn-glycerol 3-phosphate. Second, the mitochondrial outer membrane enzyme glycerol-3-phosphate acyltransferase esterifies an acyl-group to the sn-1 position of sn-glycerol 3-phosphate to form 1-acyl-sn-glycerol 3-phosphate (lysophosphatidic acid or LPA). Third, the enzyme 1-acyl-sn-glycerol-3-phosphate acyltransferase converts LPA into phosphatidic acid (PA or 1,2-diacyl-sn-glycerol 3-phosphate) by esterifying an acyl-group to the sn-2 position of the glycerol backbone. PA is then transferred to the inner mitochondrial membrane to continue cardiolipin synthesis. Fourth, magnesium-dependent phosphatidate cytidylyltransferase catalyzes the conversion of PA into CDP-diacylglycerol. Fifth, CDP-diacylglycerol--glycerol-3-phosphate 3-phosphatidyltransferase synthesizes phosphatidylglycerophosphate (PGP). Sixth, phosphatidylglycerophosphatase and protein-tyrosine phosphatase dephosphorylates PGP to form phosphatidylglycerol (PG). Last, cardiolipin synthase catalyzes the synthesis of cardiolipin by transferring a phosphatidyl group from a second CDP-diacylglycerol to PG. It requires a divalent metal cation cofactor. Newly synthesized cardiolipins undergo remodeling, a process carried out by the enzyme tafazzin. A mutated tafazzin gene disrupts this post-synthetic remodeling and causes Barth syndrome (BTHS), an X-linked human disease (PMID: 16973164). BTHS patients seem to lack acyl specificity and consequently, many potential cardiolipin species can exist (PMID: 16226238).

Reactions
1. NADH + Dihydroxyacetone phosphate + Hydrogen Ion => NAD + Glycerol 3-phosphate; catalyst: Glycerol-3-phosphate dehydrogenase [NAD(+)], cytoplasmic (GPD1)
2. Isotetradecanoyl-CoA + Glycerol 3-phosphate => Coenzyme A + LPA(i-14:0/0:0); catalyst: Glycerol-3-phosphate acyltransferase 1, mitochondrial (GPAM)
3. LPA(i-14:0/0:0) + Anteisotridecanoyl-CoA => Coenzyme A + PA(i-14:0/a-13:0); catalyst: 1-acyl-sn-glycerol-3-phosphate acyltransferase epsilon (AGPAT5)
4. Cytidine triphosphate + PA(i-14:0/a-13:0) => CDP-DG(i-14:0/a-13:0) + Pyrophosphate; catalyst: Phosphatidate cytidylyltransferase 2 (CDS2); EC 2.7.7.41
5. CDP-DG(i-14:0/a-13:0) + Glycerol 3-phosphate => Cytidine monophosphate + PGP(i-14:0/a-13:0); catalyst: CDP-diacylglycerol--glycerol-3-phosphate 3-phosphatidyltransferase, mitochondrial (PGS1); EC 2.7.8.5
6. Water + PGP(i-14:0/a-13:0) => PG(i-14:0/a-13:0) + Phosphate; catalyst: Phosphatidylglycerophosphatase and protein-tyrosine phosphatase 1 (PTPMT1)
7. CDP-DG(a-21:0/a-15:0) + PG(i-14:0/a-13:0) => Cytidine monophosphate + CL(i-14:0/a-13:0/a-21:0/a-15:0); catalyst: Cardiolipin synthase (CRLS1)

Linked pathways
Glycolysis via Dihydroxyacetone phosphate

Proteins
Phosphatidate cytidylyltransferase 2 (CDS2, O95674); Cardiolipin synthase (CRLS1, Q9UJA2); CDP-diacylglycerol--glycerol-3-phosphate 3-phosphatidyltransferase, mitochondrial (PGS1, Q32NB8); Glycerol-3-phosphate acyltransferase 1, mitochondrial (GPAM, Q9HCL2); Glycerol-3-phosphate dehydrogenase [NAD(+)], cytoplasmic (GPD1, P21695); Phosphatidylglycerophosphatase and protein-tyrosine phosphatase 1 (PTPMT1, Q8WUK0); 1-acyl-sn-glycerol-3-phosphate acyltransferase epsilon (AGPAT5, Q9NUQ2)

Metabolites
Anteisotridecanoyl-CoA; CDP-DG(a-21:0/a-15:0); CDP-DG(i-14:0/a-13:0); CL(i-14:0/a-13:0/a-21:0/a-15:0); Coenzyme A; Cytidine monophosphate; Cytidine triphosphate; Dihydroxyacetone phosphate; Glycerol 3-phosphate; Hydrogen Ion; Isotetradecanoyl-CoA; LPA(i-14:0/0:0); NAD; NADH; PA(i-14:0/a-13:0); PG(i-14:0/a-13:0); PGP(i-14:0/a-13:0); Phosphate; Pyrophosphate; Water

References
PMID 16678169, PMID 21173190, PMID 22409430, PMID 18238778, PMID 16460752, PMID 24549054, PMID 7772607, PMID 14702039, PMID 17974005